Nucleotides in an organism or community that the file does not name
Subsystem of R_bromii (behzadk/ParaGEM), a genome-scale metabolic model of an organism or community that the file does not name. It holds 3 reactions and 3 genes.
The model file names no subsystems; reactions are grouped by the subsystem or pathway that their identifiers have in BiGG, VMH, KEGG or MetaCyc, so a group may be only a fragment of its pathway.

reaction | equation | compartment | EC | gene rule | PMID
Adenylate kinase (d form) | DAMP + DATP <=> 2 DADP | cytosol | - | ATCC27255_01378 | -
Adenylate kinase | CTP + DCMP <=> CDP + DCDP | cytosol | - | - | -
Sulfate adenylyltransferase | ATP + H+ + Sulfate => Adenosine 5'-phosphosulfate + Diphosphate | cytosol | 2.7.7.4 | ATCC27255_01829 and ATCC27255_01830 | -